One subsystem of EMBL GEMs Libanicoccus massiliensis Marseille P3237, a genome-scale metabolic model of Libanicoccus massiliensis Marseille P3237: 4 reactions.
The model file names no subsystems; reactions are grouped by the subsystem or pathway that their identifiers have in BiGG, VMH, KEGG or MetaCyc, so a group may be only a fragment of its pathway.

1. Murein D,D-endopeptidase (murein4px4p) (periplasm)
   H2O + Two disacharide linked murein units, tetrapeptide corsslinked tetrapeptide (A2pm->D-ala) (middle of chain) -> Two linked disacharide tetrapeptide murein units (uncrosslinked, middle of chain)  (periplasm)

2. Murein lytic transglycosylase (murein4p3p) (periplasm)
   Two linked disacharide tetrapeptide and tripeptide murein units (uncrosslinked, middle of chain) -> N-Acetyl-D-glucosamine(anhydrous)N-Acetylmuramyl-tripeptide + N-Acetyl-D-glucosamine(anhydrous)N-Acetylmuramyl-tetrapeptide  (periplasm)

3. N-Acetyl-D-glucosamine(anhydrous)N-Acetylmuramyl-tripeptide amidase (periplasm)
   N-Acetyl-D-glucosamine(anhydrous)N-Acetylmuramyl-tripeptide + H2O -> L-alanine-D-glutamate-meso-2,6-diaminoheptanedioate + N-Acetyl-D-glucosamine(anhydrous)N-Acetylmuramic acid  (periplasm)

4. N-Acetyl-D-glucosamine(anhydrous)N-Acetylmuramyl-tetrapeptide amidase (periplasm)
   N-Acetyl-D-glucosamine(anhydrous)N-Acetylmuramyl-tetrapeptide + H2O -> L-alanine-D-glutamate-meso-2,6-diaminoheptanedioate-D-alanine + N-Acetyl-D-glucosamine(anhydrous)N-Acetylmuramic acid  (periplasm)

Subsystem: Murein Recycling